One subsystem of Male whole body metabolic reconstruction, Harvey. (Digital-Metabolic-Twin-Centre/gpuGEM), a genome-scale metabolic model of Homo sapiens: 47122 reactions and 439 genes (part 73 of 230).
The model file names no subsystems; reactions are grouped by the subsystem or pathway that their identifiers have in BiGG, VMH, KEGG or MetaCyc, so a group may be only a fragment of its pathway.

reaction | equation | compartment | EC | gene rule | PMID
Brain_PHEyLATthc | Brain_h [extracellular space] + Brain_arg_L [cytosol] + Brain_phe_L [extracellular space] → Brain_h [cytosol] + Brain_arg_L [extracellular space] + Brain_phe_L [cytosol] | several | - | (SLC3A2 and SLC7A6) or (SLC7A7 and SLC3A2) | -
Brain_HMR_1095 | Brain_h [cytosol] ⇌ Brain_h [nucleus] | several | - | - | -
Brain_HMR_9605 | Brain_h [cytosol] + Brain_na1 [extracellular space] + Brain_ala_L [extracellular space] → Brain_h [extracellular space] + Brain_na1 [cytosol] + Brain_ala_L [cytosol] | several | - | SLC38A5 | -
Brain_PROGLYPEPT1tc | Brain_h [extracellular space] + Brain_progly [extracellular space] → Brain_h [cytosol] + Brain_progly [cytosol] | several | - | SLC15A1 | -
Brain_FE2tm | Brain_h [cytosol] + Brain_fe2 [cytosol] → Brain_h [mitochondrion] + Brain_fe2 [mitochondrion] | several | - | - | -
Brain_Kt3g | Brain_h [Golgi apparatus] + Brain_k [cytosol] ⇌ Brain_h [cytosol] + Brain_k [Golgi apparatus] | several | - | SLC9A7 or SLC9A8 | -
Brain_PROGLyt | Brain_progly [cytosol] ⇌ Brain_progly [extracellular space] | several | - | - | -
Brain_FE2DMT1 | Brain_h [extracellular space] + Brain_fe2 [extracellular space] → Brain_h [cytosol] + Brain_fe2 [cytosol] | several | - | SLC11A2 | -
Brain_HMR_5420 | Brain_fe2 [cytosol] → Brain_fe2 [mitochondrion] | several | - | SLC25A37 or SLC25A28 | -
Brain_ACNAMt2 | Brain_h [extracellular space] + Brain_acnam [extracellular space] → Brain_h [cytosol] + Brain_acnam [cytosol] | several | - | - | -
Brain_MLTHFte | Brain_h [extracellular space] + Brain_mlthf [extracellular space] → Brain_h [cytosol] + Brain_mlthf [cytosol] | several | - | SLC46A1 | -
Brain_MLTHFte2 | Brain_oh1 [cytosol] + Brain_mlthf [extracellular space] ⇌ Brain_mlthf [cytosol] + Brain_oh1 [extracellular space] | several | - | SLC19A1 or SLC19A1 | -
Brain_5MTHFt2le | Brain_5mthf [extracellular space] + Brain_oh1 [cytosol] ⇌ Brain_5mthf [cytosol] + Brain_oh1 [extracellular space] | several | - | - | -
Brain_5MTHFt | Brain_5mthf [extracellular space] ⇌ Brain_5mthf [cytosol] | several | - | FOLR1 or FOLR1 or FOLR1 or FOLR1 or FOLR3 or FOLR1 or FOLR1 | -
Brain_5MTHFt2 | Brain_h2o [cytosol] + Brain_5mthf [extracellular space] ⇌ Brain_h2o [extracellular space] + Brain_5mthf [cytosol] | several | - | SLC19A1 or SLC19A1 | -
Brain_UREAt5 | Brain_h2o [extracellular space] + Brain_urea [extracellular space] ⇌ Brain_h2o [cytosol] + Brain_urea [cytosol] | several | - | SLC5A1 | -
Brain_ATPasel | Brain_h2o [cytosol] + Brain_atp [cytosol] → Brain_adp [cytosol] + Brain_pi [cytosol] + Brain_h [compartment l] | several | - | ((ATP6V0A4 and ATP6V0B and ATP6V0C and ATP6V0E1 and ATP6V0D2) or (ATP6V0A4 and ATP6V0B and ATP6V0C and ATP6V0E1 and ATP6V0D1) or (ATP6V0B and ATP6V0C and ATP6V0E1 and ATP6V0A1 and ATP6V0D2) or (ATP6V0B and ATP6V0C and ATP6V0E1 and ATP6V0A1 and ATP6V0D1) or (ATP6V0B and ATP6V0C and ATP6V0E1 and ATP6V0A4 and ATP6V0D2) or (ATP6V0B and ATP6V0C and ATP6V0E1 and TCIRG1 and ATP6V0D1) or (ATP6V0B and ATP6V0C and ATP6V0E1 and ATP6V0D2 and ATP6V0A4) or (ATP6V0B and ATP6V0C and ATP6V0E1 and ATP6V0D1 and ATP6V0A2) or (ATP6V0B and ATP6V0C and ATP6V0E1 and TCIRG1 and ATP6V0D2) or (ATP6V0B and ATP6V0C and ATP6V0E1 and ATP6V0A4 and ATP6V0D1) or (ATP6V0B and ATP6V0C and ATP6V0E1 and ATP6V0D2 and ATP6V0A2) or (ATP6V0B and ATP6V0C and ATP6V0E1 and ATP6V0D1 and ATP6V0A4) or (ATP6V0B and ATP6V0C and ATP6V0E1 and TCIRG1 and ATP6V0D2) or (ATP6V0B and ATP6V0C and ATP6V0E1 and TCIRG1 and ATP6V0D1)) and ((ATP6V1D and ATP6V1F and ATP6V1E1 and ATP6V1C2 and ATP6V1A and ATP6V1H and ATP6V1G1 and ATP6V1B2) or (ATP6V1D and ATP6V1F and ATP6V1G3 and ATP6V1C2 and ATP6V1B1 and ATP6V1E2 and ATP6V1H and ATP6V1A) or (ATP6V1D and ATP6V1H and ATP6V1F and ATP6V1G2 and ATP6V1E2 and ATP6V1A and ATP6V1B2 and ATP6V1C1) or (ATP6V1D and ATP6V1F and ATP6V1C2 and ATP6V1G2 and ATP6V1A and ATP6V1E2 and ATP6V1H and ATP6V1B2) or (ATP6V1D and ATP6V1F and ATP6V1G2 and ATP6V1H and ATP6V1E1 and ATP6V1C1 and ATP6V1A and ATP6V1B2) or (ATP6V1D and ATP6V1H and ATP6V1F and ATP6V1G2 and ATP6V1E1 and ATP6V1A and ATP6V1C1 and ATP6V1B2) or (ATP6V1D and ATP6V1H and ATP6V1F and ATP6V1G3 and ATP6V1E1 and ATP6V1B1 and ATP6V1A and ATP6V1C1) or (ATP6V1D and ATP6V1F and ATP6V1C2 and ATP6V1E2 and ATP6V1G3 and ATP6V1H and ATP6V1A and ATP6V1B2) or (ATP6V1D and ATP6V1F and ATP6V1G3 and ATP6V1E1 and ATP6V1B1 and ATP6V1A and ATP6V1H and ATP6V1C1) or (ATP6V1D and ATP6V1F and ATP6V1H and ATP6V1E1 and ATP6V1C2 and ATP6V1G2 and ATP6V1B1 and ATP6V1A) or (ATP6V1D and ATP6V1F and ATP6V1G2 and ATP6V1C1 and ATP6V1A and ATP6V1E2 and ATP6V1H and ATP6V1B2) or (ATP6V1D and ATP6V1H and ATP6V1F and ATP6V1A and ATP6V1E2 and ATP6V1G1 and ATP6V1C1 and ATP6V1B2) or (ATP6V1D and ATP6V1H and ATP6V1F and ATP6V1G2 and ATP6V1C2 and ATP6V1B1 and ATP6V1E2 and ATP6V1A) or (ATP6V1D and ATP6V1F and ATP6V1G2 and ATP6V1B1 and ATP6V1E1 and ATP6V1C1 and ATP6V1A and ATP6V1H) or (ATP6V1D and ATP6V1F and ATP6V1E2 and ATP6V1G3 and ATP6V1H and ATP6V1A and ATP6V1B2 and ATP6V1C1) or (ATP6V1D and ATP6V1H and ATP6V1F and ATP6V1G2 and ATP6V1E2 and ATP6V1C1 and ATP6V1A and ATP6V1B2) or (ATP6V1D and ATP6V1F and ATP6V1H and ATP6V1E1 and ATP6V1B1 and ATP6V1A and ATP6V1G3 and ATP6V1C1) or (ATP6V1D and ATP6V1H and ATP6V1F and ATP6V1G2 and ATP6V1E1 and ATP6V1C1 and ATP6V1B1 and ATP6V1A) or (ATP6V1D and ATP6V1F and ATP6V1E1 and ATP6V1A and ATP6V1H and ATP6V1G3 and ATP6V1C1 and ATP6V1B2) or (ATP6V1D and ATP6V1H and ATP6V1F and ATP6V1G2 and ATP6V1B1 and ATP6V1E2 and ATP6V1C1 and ATP6V1A) or (ATP6V1D and ATP6V1F and ATP6V1G2 and ATP6V1E2 and ATP6V1H and ATP6V1A and ATP6V1B2 and ATP6V1C1) or (ATP6V1D and ATP6V1H and ATP6V1F and ATP6V1B1 and ATP6V1A and ATP6V1E2 and ATP6V1G1 and ATP6V1C1) or (ATP6V1D and ATP6V1H and ATP6V1F and ATP6V1G2 and ATP6V1B1 and ATP6V1E2 and ATP6V1C1 and ATP6V1A) or (ATP6V1D and ATP6V1F and ATP6V1G3 and ATP6V1C2 and ATP6V1B1 and ATP6V1A and ATP6V1E2 and ATP6V1H) or (ATP6V1D and ATP6V1F and ATP6V1C2 and ATP6V1B1 and ATP6V1E2 and ATP6V1G3 and ATP6V1H and ATP6V1A) or (ATP6V1D and ATP6V1F and ATP6V1G2 and ATP6V1B1 and ATP6V1H and ATP6V1E1 and ATP6V1A and ATP6V1C1) or (ATP6V1D and ATP6V1H and ATP6V1F and ATP6V1G3 and ATP6V1E1 and ATP6V1C1 and ATP6V1A and ATP6V1B2) or (ATP6V1D and ATP6V1H and ATP6V1F and ATP6V1G3 and ATP6V1E2 and ATP6V1A and ATP6V1B2 and ATP6V1C1) or (ATP6V1D and ATP6V1F and ATP6V1G3 and ATP6V1E1 and ATP6V1A and ATP6V1H and ATP6V1C1 and ATP6V1B2) or (ATP6V1D and ATP6V1H and ATP6V1F and ATP6V1B1 and ATP6V1E2 and ATP6V1G3 and ATP6V1C1 and ATP6V1A) or (ATP6V1D and ATP6V1F and ATP6V1E2 and ATP6V1G3 and ATP6V1H and ATP6V1C1 and ATP6V1A and ATP6V1B2) or (ATP6V1D and ATP6V1F and ATP6V1C2 and ATP6V1G2 and ATP6V1B1 and ATP6V1E2 and ATP6V1H and ATP6V1A) or (ATP6V1D and ATP6V1H and ATP6V1F and ATP6V1G3 and ATP6V1E1 and ATP6V1C2 and ATP6V1A and ATP6V1B2) or (ATP6V1D and ATP6V1H and ATP6V1F and ATP6V1C2 and ATP6V1A and ATP6V1E2 and ATP6V1G1 and ATP6V1B2) or (ATP6V1D and ATP6V1F and ATP6V1C1 and ATP6V1G2 and ATP6V1A and ATP6V1E2 and ATP6V1H and ATP6V1B2) or (ATP6V1D and ATP6V1F and ATP6V1G3 and ATP6V1B1 and ATP6V1E2 and ATP6V1H and ATP6V1C1 and ATP6V1A) or (ATP6V1D and ATP6V1H and ATP6V1F and ATP6V1E1 and ATP6V1G2 and ATP6V1B1 and ATP6V1A and ATP6V1C1) or (ATP6V1D and ATP6V1F and ATP6V1H and ATP6V1G3 and ATP6V1E1 and ATP6V1C2 and ATP6V1A and ATP6V1B2) or (ATP6V1D and ATP6V1H and ATP6V1F and ATP6V1E1 and ATP6V1C1 and ATP6V1A and ATP6V1G3 and ATP6V1B2) or (ATP6V1D and ATP6V1H and ATP6V1F and ATP6V1G2 and ATP6V1E2 and ATP6V1C1 and ATP6V1A and ATP6V1B2) or (ATP6V1D and ATP6V1F and ATP6V1G2 and ATP6V1H and ATP6V1E1 and ATP6V1A and ATP6V1B2 and ATP6V1C1) or (ATP6V1D and ATP6V1F and ATP6V1G2 and ATP6V1E1 and ATP6V1C1 and ATP6V1A and ATP6V1H and ATP6V1B2) or (ATP6V1D and ATP6V1F and ATP6V1G2 and ATP6V1E2 and ATP6V1H and ATP6V1A and ATP6V1B2 and ATP6V1C1) or (ATP6V1D and ATP6V1F and ATP6V1G3 and ATP6V1E1 and ATP6V1C1 and ATP6V1A and ATP6V1H and ATP6V1B2) or (ATP6V1D and ATP6V1F and ATP6V1G3 and ATP6V1E2 and ATP6V1H and ATP6V1C1 and ATP6V1A and ATP6V1B2) or (ATP6V1D and ATP6V1F and ATP6V1E1 and ATP6V1C1 and ATP6V1A and ATP6V1H and ATP6V1G1 and ATP6V1B2) or (ATP6V1D and ATP6V1F and ATP6V1G2 and ATP6V1B1 and ATP6V1H and ATP6V1E1 and ATP6V1C1 and ATP6V1A) or (ATP6V1D and ATP6V1F and ATP6V1E1 and ATP6V1C2 and ATP6V1A and ATP6V1H and ATP6V1G3 and ATP6V1B2) or (ATP6V1D and ATP6V1H and ATP6V1F and ATP6V1E1 and ATP6V1C2 and ATP6V1A and ATP6V1G1 and ATP6V1B2) or (ATP6V1D and ATP6V1F and ATP6V1G3 and ATP6V1B1 and ATP6V1E2 and ATP6V1H and ATP6V1A and ATP6V1C1) or (ATP6V1D and ATP6V1F and ATP6V1H and ATP6V1G3 and ATP6V1E1 and ATP6V1B1 and ATP6V1A and ATP6V1C1) or (ATP6V1D and ATP6V1F and ATP6V1H and ATP6V1E1 and ATP6V1A and ATP6V1G3 and ATP6V1C1 and ATP6V1B2) or (ATP6V1D and ATP6V1F and ATP6V1A and ATP6V1E2 and ATP6V1H and ATP6V1G1 and ATP6V1C1 and ATP6V1B2) or (ATP6V1D and ATP6V1F and ATP6V1G2 and ATP6V1B1 and ATP6V1E2 and ATP6V1H and ATP6V1C1 and ATP6V1A) or (ATP6V1D and ATP6V1F and ATP6V1H and ATP6V1G3 and ATP6V1E1 and ATP6V1C1 and ATP6V1B1 and ATP6V1A) or (ATP6V1D and ATP6V1H and ATP6V1F and ATP6V1E1 and ATP6V1C2 and ATP6V1G2 and ATP6V1A and ATP6V1B2) or (ATP6V1D and ATP6V1F and ATP6V1G2 and ATP6V1B1 and ATP6V1H and ATP6V1E1 and ATP6V1A and ATP6V1C1) or (ATP6V1D and ATP6V1F and ATP6V1C2 and ATP6V1A and ATP6V1E2 and ATP6V1H and ATP6V1G1 and ATP6V1B2) or (ATP6V1D and ATP6V1H and ATP6V1F and ATP6V1E1 and ATP6V1C1 and ATP6V1A and ATP6V1G1 and ATP6V1B2) or (ATP6V1D and ATP6V1H and ATP6V1F and ATP6V1B1 and ATP6V1G3 and ATP6V1E1 and ATP6V1C1 and ATP6V1A) or (ATP6V1D and ATP6V1H and ATP6V1F and ATP6V1C1 and ATP6V1B1 and ATP6V1A and ATP6V1E2 and ATP6V1G1) or (ATP6V1D and ATP6V1F and ATP6V1E1 and ATP6V1C2 and ATP6V1B1 and ATP6V1A and ATP6V1H and ATP6V1G3) or (ATP6V1D and ATP6V1H and ATP6V1F and ATP6V1G2 and ATP6V1B1 and ATP6V1E2 and ATP6V1A and ATP6V1C1) or (ATP6V1D and ATP6V1H and ATP6V1F and ATP6V1C2 and ATP6V1B1 and ATP6V1A and ATP6V1E2 and ATP6V1G1) or (ATP6V1D and ATP6V1F and ATP6V1H and ATP6V1E1 and ATP6V1C2 and ATP6V1A and ATP6V1G3 and ATP6V1B2) or (ATP6V1D and ATP6V1F and ATP6V1C2 and ATP6V1A and ATP6V1E2 and ATP6V1H and ATP6V1G3 and ATP6V1B2) or (ATP6V1D and ATP6V1F and ATP6V1G2 and ATP6V1H and ATP6V1E1 and ATP6V1A and ATP6V1B2 and ATP6V1C1) or (ATP6V1D and ATP6V1F and ATP6V1G2 and ATP6V1H and ATP6V1E1 and ATP6V1C2 and ATP6V1A and ATP6V1B2) or (ATP6V1D and ATP6V1F and ATP6V1G3 and ATP6V1C2 and ATP6V1A and ATP6V1E2 and ATP6V1H and ATP6V1B2) or (ATP6V1D and ATP6V1F and ATP6V1E1 and ATP6V1C1 and ATP6V1A and ATP6V1H and ATP6V1G3 and ATP6V1B2) or (ATP6V1D and ATP6V1H and ATP6V1F and ATP6V1G3 and ATP6V1B1 and ATP6V1E2 and ATP6V1C1 and ATP6V1A) or (ATP6V1D and ATP6V1F and ATP6V1H and ATP6V1C2 and ATP6V1B1 and ATP6V1A and ATP6V1E2 and ATP6V1G1) or (ATP6V1D and ATP6V1H and ATP6V1F and ATP6V1E2 and ATP6V1G3 and ATP6V1A and ATP6V1B2 and ATP6V1C1) or (ATP6V1D and ATP6V1H and ATP6V1F and ATP6V1C2 and ATP6V1E2 and ATP6V1G3 and ATP6V1A and ATP6V1B2) or (ATP6V1D and ATP6V1F and ATP6V1B1 and ATP6V1G1 and ATP6V1H and ATP6V1E1 and ATP6V1C1 and ATP6V1A) or (ATP6V1D and ATP6V1H and ATP6V1F and ATP6V1E1 and ATP6V1C1 and ATP6V1B1 and ATP6V1A and ATP6V1G1) or (ATP6V1D and ATP6V1F and ATP6V1G2 and ATP6V1B1 and ATP6V1A and ATP6V1E2 and ATP6V1H and ATP6V1C1) or (ATP6V1D and ATP6V1F and ATP6V1H and ATP6V1G3 and ATP6V1E1 and ATP6V1C2 and ATP6V1B1 and ATP6V1A) or (ATP6V1D and ATP6V1F and ATP6V1B1 and ATP6V1G1 and ATP6V1H and ATP6V1E1 and ATP6V1A and ATP6V1C1) or (ATP6V1D and ATP6V1F and ATP6V1G1 and ATP6V1H and ATP6V1E1 and ATP6V1A and ATP6V1B2 and ATP6V1C1) or (ATP6V1D and ATP6V1F and ATP6V1E1 and ATP6V1C2 and ATP6V1B1 and ATP6V1A and ATP6V1H and ATP6V1G1) or (ATP6V1D and ATP6V1H and ATP6V1F and ATP6V1G2 and ATP6V1C2 and ATP6V1E2 and ATP6V1A and ATP6V1B2) or (ATP6V1D and ATP6V1F and ATP6V1E1 and ATP6V1C2 and ATP6V1G2 and ATP6V1B1 and ATP6V1A and ATP6V1H) or (ATP6V1D and ATP6V1F and ATP6V1B1 and ATP6V1E2 and ATP6V1G3 and ATP6V1H and ATP6V1A and ATP6V1C1) or (ATP6V1D and ATP6V1F and ATP6V1B1 and ATP6V1G3 and ATP6V1E1 and ATP6V1C1 and ATP6V1A and ATP6V1H) or (ATP6V1D and ATP6V1H and ATP6V1F and ATP6V1G3 and ATP6V1C2 and ATP6V1B1 and ATP6V1E2 and ATP6V1A) or (ATP6V1D and ATP6V1H and ATP6V1F and ATP6V1E1 and ATP6V1B1 and ATP6V1A and ATP6V1G3 and ATP6V1C1) or (ATP6V1D and ATP6V1H and ATP6V1F and ATP6V1G3 and ATP6V1E2 and ATP6V1C1 and ATP6V1A and ATP6V1B2) or (ATP6V1D and ATP6V1F and ATP6V1E1 and ATP6V1B1 and ATP6V1A and ATP6V1H and ATP6V1G1 and ATP6V1C1) or (ATP6V1D and ATP6V1F and ATP6V1G2 and ATP6V1C2 and ATP6V1B1 and ATP6V1E2 and ATP6V1H and ATP6V1A) or (ATP6V1D and ATP6V1F and ATP6V1H and ATP6V1E1 and ATP6V1C1 and ATP6V1A and ATP6V1G3 and ATP6V1B2) or (ATP6V1D and ATP6V1F and ATP6V1C2 and ATP6V1G2 and ATP6V1E2 and ATP6V1H and ATP6V1A and ATP6V1B2) or (ATP6V1D and ATP6V1F and ATP6V1G2 and ATP6V1B1 and ATP6V1E2 and ATP6V1H and ATP6V1A and ATP6V1C1) or (ATP6V1D and ATP6V1H and ATP6V1F and ATP6V1E1 and ATP6V1A and ATP6V1G1 and ATP6V1C1 and ATP6V1B2) or (ATP6V1D and ATP6V1F and ATP6V1G2 and ATP6V1B1 and ATP6V1A and ATP6V1E2 and ATP6V1H and ATP6V1C1) or (ATP6V1D and ATP6V1F and ATP6V1G2 and ATP6V1B1 and ATP6V1H and ATP6V1E1 and ATP6V1C1 and ATP6V1A) or (ATP6V1D and ATP6V1H and ATP6V1F and ATP6V1G2 and ATP6V1E1 and ATP6V1C1 and ATP6V1A and ATP6V1B2) or (ATP6V1D and ATP6V1F and ATP6V1G2 and ATP6V1H and ATP6V1E1 and ATP6V1C1 and ATP6V1A and ATP6V1B2) or (ATP6V1D and ATP6V1F and ATP6V1G3 and ATP6V1C1 and ATP6V1A and ATP6V1E2 and ATP6V1H and ATP6V1B2) or (ATP6V1D and ATP6V1H and ATP6V1F and ATP6V1G3 and ATP6V1E1 and ATP6V1A and ATP6V1C1 and ATP6V1B2) or (ATP6V1D and ATP6V1F and ATP6V1G2 and ATP6V1C2 and ATP6V1A and ATP6V1E2 and ATP6V1H and ATP6V1B2) or (ATP6V1D and ATP6V1F and ATP6V1G3 and ATP6V1E2 and ATP6V1H and ATP6V1A and ATP6V1B2 and ATP6V1C1) or (ATP6V1D and ATP6V1F and ATP6V1G2 and ATP6V1E1 and ATP6V1A and ATP6V1H and ATP6V1B2 and ATP6V1C1) or (ATP6V1D and ATP6V1F and ATP6V1G2 and ATP6V1B1 and ATP6V1E1 and ATP6V1A and ATP6V1H and ATP6V1C1) or (ATP6V1D and ATP6V1F and ATP6V1H and ATP6V1C2 and ATP6V1A and ATP6V1E2 and ATP6V1G1 and ATP6V1B2) or (ATP6V1D and ATP6V1F and ATP6V1G3 and ATP6V1C1 and ATP6V1B1 and ATP6V1A and ATP6V1E2 and ATP6V1H) or (ATP6V1D and ATP6V1H and ATP6V1F and ATP6V1G2 and ATP6V1B1 and ATP6V1E2 and ATP6V1A and ATP6V1C1) or (ATP6V1D and ATP6V1F and ATP6V1G3 and ATP6V1A and ATP6V1E2 and ATP6V1H and ATP6V1C1 and ATP6V1B2) or (ATP6V1D and ATP6V1F and ATP6V1G3 and ATP6V1E1 and ATP6V1C1 and ATP6V1B1 and ATP6V1A and ATP6V1H) or (ATP6V1D and ATP6V1H and ATP6V1F and ATP6V1G3 and ATP6V1E1 and ATP6V1C2 and ATP6V1B1 and ATP6V1A) or (ATP6V1D and ATP6V1F and ATP6V1H and ATP6V1G3 and ATP6V1E1 and ATP6V1A and ATP6V1C1 and ATP6V1B2) or (ATP6V1D and ATP6V1H and ATP6V1F and ATP6V1G2 and ATP6V1E2 and ATP6V1A and ATP6V1B2 and ATP6V1C1) or (ATP6V1D and ATP6V1F and ATP6V1H and ATP6V1B1 and ATP6V1A and ATP6V1E2 and ATP6V1G1 and ATP6V1C1) or (ATP6V1D and ATP6V1F and ATP6V1H and ATP6V1G3 and ATP6V1E1 and ATP6V1C1 and ATP6V1A and ATP6V1B2) or (ATP6V1D and ATP6V1F and ATP6V1E1 and ATP6V1C2 and ATP6V1G2 and ATP6V1A and ATP6V1H and ATP6V1B2) or (ATP6V1D and ATP6V1F and ATP6V1C1 and ATP6V1G2 and ATP6V1B1 and ATP6V1A and ATP6V1E2 and ATP6V1H) or (ATP6V1D and ATP6V1H and ATP6V1F and ATP6V1G3 and ATP6V1C2 and ATP6V1E2 and ATP6V1A and ATP6V1B2) or (ATP6V1D and ATP6V1F and ATP6V1H and ATP6V1E1 and ATP6V1C2 and ATP6V1B1 and ATP6V1A and ATP6V1G3) or (ATP6V1D and ATP6V1H and ATP6V1F and ATP6V1E1 and ATP6V1C2 and ATP6V1B1 and ATP6V1A and ATP6V1G1) or (ATP6V1D and ATP6V1F and ATP6V1C1 and ATP6V1A and ATP6V1E2 and ATP6V1H and ATP6V1G3 and ATP6V1B2) or (ATP6V1D and ATP6V1F and ATP6V1E1 and ATP6V1A and ATP6V1H and ATP6V1G1 and ATP6V1C1 and ATP6V1B2) or (ATP6V1D and ATP6V1H and ATP6V1F and ATP6V1G2 and ATP6V1E1 and ATP6V1B1 and ATP6V1A and ATP6V1C1) or (ATP6V1D and ATP6V1F and ATP6V1G2 and ATP6V1H and ATP6V1E1 and ATP6V1C2 and ATP6V1B1 and ATP6V1A) or (ATP6V1D and ATP6V1F and ATP6V1C1 and ATP6V1A and ATP6V1E2 and ATP6V1H and ATP6V1G1 and ATP6V1B2) or (ATP6V1D and ATP6V1F and ATP6V1B1 and ATP6V1A and ATP6V1E2 and ATP6V1H and ATP6V1G1 and ATP6V1C1) or (ATP6V1D and ATP6V1F and ATP6V1G2 and ATP6V1E2 and ATP6V1H and ATP6V1C1 and ATP6V1A and ATP6V1B2) or (ATP6V1D and ATP6V1H and ATP6V1F and ATP6V1E1 and ATP6V1C2 and ATP6V1G2 and ATP6V1B1 and ATP6V1A) or (ATP6V1D and ATP6V1H and ATP6V1F and ATP6V1E2 and ATP6V1G3 and ATP6V1C1 and ATP6V1A and ATP6V1B2) or (ATP6V1D and ATP6V1F and ATP6V1E1 and ATP6V1B1 and ATP6V1A and ATP6V1H and ATP6V1G3 and ATP6V1C1) or (ATP6V1D and ATP6V1H and ATP6V1F and ATP6V1C1 and ATP6V1A and ATP6V1E2 and ATP6V1G1 and ATP6V1B2) or (ATP6V1D and ATP6V1F and ATP6V1G2 and ATP6V1E1 and ATP6V1C1 and ATP6V1A and ATP6V1H and ATP6V1B2) or (ATP6V1D and ATP6V1F and ATP6V1G1 and ATP6V1H and ATP6V1E1 and ATP6V1C1 and ATP6V1A and ATP6V1B2) or (ATP6V1D and ATP6V1H and ATP6V1F and ATP6V1E1 and ATP6V1C1 and ATP6V1G2 and ATP6V1B1 and ATP6V1A) or (ATP6V1D and ATP6V1F and ATP6V1G3 and ATP6V1B1 and ATP6V1A and ATP6V1E2 and ATP6V1H and ATP6V1C1) or (ATP6V1D and ATP6V1F and ATP6V1G3 and ATP6V1E1 and ATP6V1C2 and ATP6V1A and ATP6V1H and ATP6V1B2) or (ATP6V1D and ATP6V1F and ATP6V1G2 and ATP6V1A and ATP6V1E2 and ATP6V1H and ATP6V1C1 and ATP6V1B2) or (ATP6V1D and ATP6V1F and ATP6V1G2 and ATP6V1C2 and ATP6V1E2 and ATP6V1H and ATP6V1A and ATP6V1B2) or (ATP6V1D and ATP6V1F and ATP6V1H and ATP6V1C1 and ATP6V1B1 and ATP6V1A and ATP6V1E2 and ATP6V1G1) or (ATP6V1D and ATP6V1H and ATP6V1F and ATP6V1E1 and ATP6V1C2 and ATP6V1A and ATP6V1G3 and ATP6V1B2) or (ATP6V1D and ATP6V1H and ATP6V1F and ATP6V1C2 and ATP6V1G2 and ATP6V1B1 and ATP6V1E2 and ATP6V1A) or (ATP6V1D and ATP6V1F and ATP6V1G2 and ATP6V1E1 and ATP6V1A and ATP6V1H and ATP6V1B2 and ATP6V1C1) or (ATP6V1D and ATP6V1F and ATP6V1G2 and ATP6V1C2 and ATP6V1B1 and ATP6V1A and ATP6V1E2 and ATP6V1H) or (ATP6V1D and ATP6V1F and ATP6V1H and ATP6V1E1 and ATP6V1C2 and ATP6V1A and ATP6V1G1 and ATP6V1B2) or (ATP6V1D and ATP6V1F and ATP6V1C2 and ATP6V1G2 and ATP6V1B1 and ATP6V1A and ATP6V1E2 and ATP6V1H) or (ATP6V1D and ATP6V1H and ATP6V1F and ATP6V1C2 and ATP6V1G2 and ATP6V1E2 and ATP6V1A and ATP6V1B2) or (ATP6V1D and ATP6V1F and ATP6V1B1 and ATP6V1E2 and ATP6V1G3 and ATP6V1H and ATP6V1C1 and ATP6V1A) or (ATP6V1D and ATP6V1F and ATP6V1H and ATP6V1E1 and ATP6V1C2 and ATP6V1G2 and ATP6V1A and ATP6V1B2) or (ATP6V1D and ATP6V1F and ATP6V1G2 and ATP6V1E1 and ATP6V1C2 and ATP6V1B1 and ATP6V1A and ATP6V1H) or (ATP6V1D and ATP6V1H and ATP6V1F and ATP6V1E1 and ATP6V1C1 and ATP6V1G2 and ATP6V1A and ATP6V1B2) or (ATP6V1D and ATP6V1F and ATP6V1H and ATP6V1A and ATP6V1E2 and ATP6V1G1 and ATP6V1C1 and ATP6V1B2) or (ATP6V1D and ATP6V1F and ATP6V1G2 and ATP6V1E2 and ATP6V1H and ATP6V1C1 and ATP6V1A and ATP6V1B2) or (ATP6V1D and ATP6V1F and ATP6V1G2 and ATP6V1B1 and ATP6V1E2 and ATP6V1H and ATP6V1A and ATP6V1C1) or (ATP6V1D and ATP6V1F and ATP6V1G2 and ATP6V1B1 and ATP6V1E2 and ATP6V1H and ATP6V1C1 and ATP6V1A) or (ATP6V1D and ATP6V1F and ATP6V1C1 and ATP6V1B1 and ATP6V1A and ATP6V1E2 and ATP6V1H and ATP6V1G3) or (ATP6V1D and ATP6V1F and ATP6V1G2 and ATP6V1E1 and ATP6V1C2 and ATP6V1A and ATP6V1H and ATP6V1B2) or (ATP6V1D and ATP6V1F and ATP6V1H and ATP6V1C1 and ATP6V1A and ATP6V1E2 and ATP6V1G1 and ATP6V1B2) or (ATP6V1D and ATP6V1F and ATP6V1G3 and ATP6V1C2 and ATP6V1E2 and ATP6V1H and ATP6V1A and ATP6V1B2) or (ATP6V1D and ATP6V1F and ATP6V1C1 and ATP6V1B1 and ATP6V1A and ATP6V1E2 and ATP6V1H and ATP6V1G1) or (ATP6V1D and ATP6V1F and ATP6V1E1 and ATP6V1C1 and ATP6V1B1 and ATP6V1A and ATP6V1H and ATP6V1G1) or (ATP6V1D and ATP6V1H and ATP6V1F and ATP6V1G2 and ATP6V1E1 and ATP6V1C2 and ATP6V1B1 and ATP6V1A) or (ATP6V1D and ATP6V1F and ATP6V1C2 and ATP6V1B1 and ATP6V1A and ATP6V1E2 and ATP6V1H and ATP6V1G1) or (ATP6V1D and ATP6V1F and ATP6V1G3 and ATP6V1E1 and ATP6V1C2 and ATP6V1B1 and ATP6V1A and ATP6V1H) or (ATP6V1D and ATP6V1F and ATP6V1G2 and ATP6V1B1 and ATP6V1E1 and ATP6V1A and ATP6V1H and ATP6V1C1) or (ATP6V1D and ATP6V1H and ATP6V1F and ATP6V1E1 and ATP6V1G2 and ATP6V1A and ATP6V1C1 and ATP6V1B2) or (ATP6V1D and ATP6V1H and ATP6V1F and ATP6V1B1 and ATP6V1E2 and ATP6V1G3 and ATP6V1A and ATP6V1C1) or (ATP6V1D and ATP6V1F and ATP6V1G2 and ATP6V1A and ATP6V1E2 and ATP6V1H and ATP6V1C1 and ATP6V1B2) or (ATP6V1D and ATP6V1H and ATP6V1F and ATP6V1C2 and ATP6V1B1 and ATP6V1E2 and ATP6V1G3 and ATP6V1A) or (ATP6V1D and ATP6V1H and ATP6V1F and ATP6V1G3 and ATP6V1B1 and ATP6V1E2 and ATP6V1A and ATP6V1C1) or (ATP6V1D and ATP6V1F and ATP6V1A and ATP6V1E2 and ATP6V1H and ATP6V1G3 and ATP6V1C1 and ATP6V1B2) or (ATP6V1D and ATP6V1F and ATP6V1G2 and ATP6V1C1 and ATP6V1B1 and ATP6V1A and ATP6V1E2 and ATP6V1H) or (ATP6V1D and ATP6V1H and ATP6V1F and ATP6V1E1 and ATP6V1C2 and ATP6V1B1 and ATP6V1A and ATP6V1G3) or (ATP6V1D and ATP6V1H and ATP6V1F and ATP6V1E1 and ATP6V1B1 and ATP6V1A and ATP6V1G1 and ATP6V1C1) or (ATP6V1D and ATP6V1H and ATP6V1F and ATP6V1E1 and ATP6V1A and ATP6V1G3 and ATP6V1C1 and ATP6V1B2) or (ATP6V1D and ATP6V1F and ATP6V1H and ATP6V1E1 and ATP6V1C2 and ATP6V1B1 and ATP6V1A and ATP6V1G1) or (ATP6V1D and ATP6V1F and ATP6V1B1 and ATP6V1A and ATP6V1E2 and ATP6V1H and ATP6V1G3 and ATP6V1C1) or (ATP6V1D and ATP6V1F and ATP6V1C2 and ATP6V1B1 and ATP6V1A and ATP6V1E2 and ATP6V1H and ATP6V1G3) or (ATP6V1D and ATP6V1H and ATP6V1F and ATP6V1G3 and ATP6V1E1 and ATP6V1C1 and ATP6V1B1 and ATP6V1A) or (ATP6V1D and ATP6V1F and ATP6V1G2 and ATP6V1B1 and ATP6V1E1 and ATP6V1C1 and ATP6V1A and ATP6V1H) or (ATP6V1D and ATP6V1H and ATP6V1F and ATP6V1G2 and ATP6V1E1 and ATP6V1C2 and ATP6V1A and ATP6V1B2) or (ATP6V1D and ATP6V1F and ATP6V1B1 and ATP6V1G3 and ATP6V1H and ATP6V1E1 and ATP6V1C1 and ATP6V1A)) | -
Brain_SUCCt2m | Brain_pi [mitochondrion] + Brain_succ [cytosol] ⇌ Brain_pi [cytosol] + Brain_succ [mitochondrion] | several | - | SLC25A10 | -
Brain_r2521 | Brain_ppi [cytosol] + Brain_pi [endoplasmic reticulum] ⇌ Brain_pi [cytosol] + Brain_ppi [endoplasmic reticulum] | several | - | - | -
Brain_PPItr | Brain_ppi [cytosol] ⇌ Brain_ppi [endoplasmic reticulum] | several | - | - | -
Brain_H2Otg | Brain_h2o [cytosol] ⇌ Brain_h2o [Golgi apparatus] | several | - | - | -
Brain_H2Otly | Brain_h2o [cytosol] ⇌ Brain_h2o [compartment l] | several | - | - | -
Brain_SPHMYLNtl2 | Brain_h2o [compartment l] + Brain_atp [compartment l] + Brain_sphmyln_hs [extracellular space] → Brain_pi [compartment l] + Brain_h [compartment l] + Brain_sphmyln_hs [compartment l] + Brain_adp [compartment l] | several | - | - | -
Brain_r0859 | Brain_atp [cytosol] + Brain_adp [compartment l] → Brain_adp [cytosol] + Brain_atp [compartment l] | several | - | - | -
Brain_r1150 | Brain_pi [compartment l] → Brain_pi [cytosol] | several | - | - | -
Brain_SPHMYLNtl | Brain_sphmyln_hs [cytosol] ⇌ Brain_sphmyln_hs [compartment l] | several | - | - | -
Brain_H2Otn | Brain_h2o [nucleus] ⇌ Brain_h2o [cytosol] | several | - | - | -
Brain_H2Otp | Brain_h2o [cytosol] ⇌ Brain_h2o [compartment x] | several | - | - | -
Brain_HISTAVESSEC | Brain_h2o [cytosol] + Brain_atp [cytosol] + Brain_hista [cytosol] → Brain_h [cytosol] + Brain_adp [cytosol] + Brain_pi [cytosol] + Brain_hista [extracellular space] | several | - | SLC18A1 or SLC18A2 | -
Brain_HISTAtu | Brain_hista [extracellular space] ⇌ Brain_hista [cytosol] | several | - | SLC22A3 or SLC22A2 or SLC22A2 or SLC22A5 | -
Brain_EX_hista(e)_[csf] | Brain_hista [extracellular space] ⇌ hista [csf] | several | - | - | -
BBB_HISTA[CSF]exp | hista [csf] → hista [bc] | several | - | - | -
Pancreas_EX_hista(e)_[bc] | hista [bc] → Pancreas_hista [extracellular space] | several | - | - | -
Testis_EX_hista(e)_[bc] | Testis_hista [extracellular space] ⇌ hista [bc] | several | - | - | -
Kidney_EX_hista(e)_[bc] | hista [bc] → Kidney_hista [extracellular space] | several | - | - | -
Kidney_HISTAtu | Kidney_hista [extracellular space] ⇌ Kidney_hista [cytosol] | several | - | SLC22A3 or SLC22A2 or SLC22A2 or SLC22A5 | -
Kidney_EX_hista(e)_[u] | Kidney_hista [extracellular space] → hista [compartment u] | several | - | - | -
Kidney_EX_hista(e)_[bcK] | Kidney_hista [extracellular space] → Kidney_hista [bcK] | several | - | - | -
Kidney_EX_hista[bcK]_[bc] | Kidney_hista [bcK] → hista [bc] | several | - | - | -
BBB_HISTA[CSF]upt | hista [bc] → hista [csf] | several | - | - | -
Colon_EX_hista(e)_[bc] | hista [bc] → Colon_hista [extracellular space] | several | - | - | -
Liver_EX_hista(e)_[bc] | Liver_hista [extracellular space] ⇌ hista [bc] | several | - | - | -
Lung_EX_hista(e)_[bc] | Lung_hista [extracellular space] ⇌ hista [bc] | several | - | - | -
Skin_EX_hista(e)_[bc] | Skin_hista [extracellular space] ⇌ hista [bc] | several | - | - | -
RBC_EX_hista(e)_[bc] | RBC_hista [extracellular space] ⇌ hista [bc] | several | - | - | -
Brain_PSFLIPm | Brain_h2o [cytosol] + Brain_atp [cytosol] + Brain_ps_hs [cytosol] → Brain_h [cytosol] + Brain_adp [cytosol] + Brain_pi [cytosol] + Brain_ps_hs [mitochondrion] | several | - | ATP8A1 or ATP10A | -
Brain_RIBFLVt3 | Brain_h2o [cytosol] + Brain_atp [cytosol] + Brain_ribflv [extracellular space] → Brain_h [cytosol] + Brain_adp [cytosol] + Brain_pi [cytosol] + Brain_ribflv [cytosol] | several | - | SLC52A3 | -
Brain_r1106 | Brain_ribflv [extracellular space] ⇌ Brain_ribflv [cytosol] | several | - | - | -
Brain_RIBFLVte | Brain_h2o [cytosol] + Brain_atp [cytosol] + Brain_ribflv [cytosol] → Brain_h [cytosol] + Brain_adp [cytosol] + Brain_pi [cytosol] + Brain_ribflv [extracellular space] | several | - | SLC52A2 or SLC52A1 | -
Brain_r2497 | Brain_h2o [cytosol] + Brain_atp [cytosol] + Brain_arachd [cytosol] → Brain_h [cytosol] + Brain_adp [cytosol] + Brain_pi [cytosol] + Brain_arachd [compartment x] | several | - | ABCD1 | -
Brain_r2517 | Brain_h2o [cytosol] + Brain_atp [cytosol] + Brain_thcholstoic [cytosol] → Brain_h [cytosol] + Brain_adp [cytosol] + Brain_pi [cytosol] + Brain_thcholstoic [compartment x] | several | - | ABCD3 | -
Brain_HMR_1623 | Brain_thcholstoic [cytosol] ⇌ Brain_thcholstoic [compartment x] | several | - | - | -
Brain_DCSPTN1COAtxc | Brain_h2o [cytosol] + Brain_atp [cytosol] + Brain_dcsptn1coa [cytosol] → Brain_h [cytosol] + Brain_adp [cytosol] + Brain_pi [cytosol] + Brain_dcsptn1coa [compartment x] | several | - | ABCD1 and ABCD2 | -
Brain_DCSPTN1COAtx | Brain_dcsptn1coa [cytosol] ⇌ Brain_dcsptn1coa [compartment x] | several | - | - | -
Brain_VITEtl | Brain_h2o [cytosol] + Brain_atp [cytosol] + Brain_avite1 [cytosol] → Brain_h [cytosol] + Brain_adp [cytosol] + Brain_pi [cytosol] + Brain_avite1 [extracellular space] | several | - | ABCA1 | -
Brain_AVITE1t | Brain_avite1 [extracellular space] → Brain_avite1 [cytosol] | several | - | SCARB1 and NPC1L1 | -
Brain_H2OGLYAQPt | Brain_h2o [extracellular space] + Brain_glyc [extracellular space] ⇌ Brain_h2o [cytosol] + Brain_glyc [cytosol] | several | - | AQP3 or AQP7 or AQP9 or AQP10 | -
Brain_PGLYCABCte | Brain_h2o [cytosol] + Brain_atp [cytosol] + Brain_pglyc_hs [cytosol] → Brain_h [cytosol] + Brain_adp [cytosol] + Brain_pi [cytosol] + Brain_pglyc_hs [extracellular space] | several | - | ABCA3 | -
Brain_PGLYCt | Brain_pglyc_hs [extracellular space] ⇌ Brain_pglyc_hs [cytosol] | several | - | - | -
Brain_PGLYCtm | Brain_pglyc_hs [mitochondrion] ⇌ Brain_pglyc_hs [cytosol] | several | - | - | -
Brain_EX_pglyc_hs(e)_[csf] | Brain_pglyc_hs [extracellular space] ⇌ pglyc_hs [csf] | several | - | - | -
BBB_PGLYC_HS[CSF]exp | pglyc_hs [csf] → pglyc_hs [bc] | several | - | - | -
Scord_EX_pglyc_hs(e)_[csf] | Scord_pglyc_hs [extracellular space] ⇌ pglyc_hs [csf] | several | - | - | -
Brain_TCHOLABCtc | Brain_h2o [cytosol] + Brain_atp [cytosol] + Brain_tchola [extracellular space] → Brain_h [cytosol] + Brain_adp [cytosol] + Brain_pi [cytosol] + Brain_tchola [cytosol] | several | - | ABCA8 | -
Brain_CHSTEROLt | Brain_h2o [cytosol] + Brain_atp [cytosol] + Brain_chsterol [cytosol] → Brain_h [cytosol] + Brain_adp [cytosol] + Brain_pi [cytosol] + Brain_chsterol [extracellular space] | several | - | STARD3 | -
Brain_r1050 | Brain_chsterol [extracellular space] ⇌ Brain_chsterol [cytosol] | several | - | - | -
Brain_CHSTEROLtrc | Brain_chsterol [endoplasmic reticulum] ⇌ Brain_chsterol [cytosol] | several | - | - | -
Brain_EX_chsterol(e)_[csf] | Brain_chsterol [extracellular space] ⇌ chsterol [csf] | several | - | - | -
BBB_CHSTEROL[CSF]exp | chsterol [csf] → chsterol [bc] | several | - | - | -
Scord_EX_chsterol(e)_[csf] | Scord_chsterol [extracellular space] ⇌ chsterol [csf] | several | - | - | -
Brain_12HPETATP | Brain_h2o [cytosol] + Brain_atp [cytosol] + Brain_12HPET [cytosol] → Brain_h [cytosol] + Brain_adp [cytosol] + Brain_pi [cytosol] + Brain_12HPET [extracellular space] | several | - | - | -
Brain_C14771ATP | Brain_h2o [cytosol] + Brain_atp [cytosol] + Brain_C14771 [cytosol] → Brain_h [cytosol] + Brain_adp [cytosol] + Brain_pi [cytosol] + Brain_C14771 [extracellular space] | several | - | - | -
Brain_CE1243ATP | Brain_h2o [cytosol] + Brain_atp [cytosol] + Brain_CE1243 [cytosol] → Brain_h [cytosol] + Brain_adp [cytosol] + Brain_pi [cytosol] + Brain_CE1243 [extracellular space] | several | - | - | -
Brain_CE2510t | Brain_h2o [cytosol] + Brain_atp [cytosol] + Brain_CE2510 [cytosol] → Brain_h [cytosol] + Brain_adp [cytosol] + Brain_pi [cytosol] + Brain_CE2510 [extracellular space] | several | - | - | -
Brain_CE2510ABCt | Brain_h2o [cytosol] + Brain_atp [cytosol] + Brain_CE2510 [extracellular space] → Brain_h [cytosol] + Brain_adp [cytosol] + Brain_pi [cytosol] + Brain_CE2510 [cytosol] | several | - | SLC27A1 or SLC27A2 or SLC27A3 or SLC27A4 or SLC27A5 or SLC27A6 | -
Brain_CE2537ATP | Brain_h2o [cytosol] + Brain_atp [cytosol] + Brain_CE2537 [cytosol] → Brain_h [cytosol] + Brain_adp [cytosol] + Brain_pi [cytosol] + Brain_CE2537 [extracellular space] | several | - | - | -
Brain_CE2537ABCt | Brain_h2o [cytosol] + Brain_atp [cytosol] + Brain_CE2537 [extracellular space] → Brain_h [cytosol] + Brain_adp [cytosol] + Brain_pi [cytosol] + Brain_CE2537 [cytosol] | several | - | SLC27A1 or SLC27A2 or SLC27A3 or SLC27A4 or SLC27A5 or SLC27A6 | -
Brain_EX_CE2537(e)_[csf] | Brain_CE2537 [extracellular space] ⇌ CE2537 [csf] | several | - | - | -
Scord_EX_CE2537(e)_[csf] | Scord_CE2537 [extracellular space] ⇌ CE2537 [csf] | several | - | - | -
BBB_CE2537[CSF]exp | CE2537 [csf] → CE2537 [bc] | several | - | - | -
Brain_ESTRIOLATP | Brain_h2o [cytosol] + Brain_atp [cytosol] + Brain_estriol [cytosol] → Brain_h [cytosol] + Brain_adp [cytosol] + Brain_pi [cytosol] + Brain_estriol [extracellular space] | several | - | - | -
Brain_HC02195te | Brain_h2o [cytosol] + Brain_atp [cytosol] + Brain_HC02195 [cytosol] → Brain_h [cytosol] + Brain_adp [cytosol] + Brain_pi [cytosol] + Brain_HC02195 [extracellular space] | several | - | ABCB11 or ABCC3 or ABCC11 | -
Brain_r1501 | 2 Brain_na1 [extracellular space] + Brain_HC02195 [extracellular space] → 2 Brain_na1 [cytosol] + Brain_HC02195 [cytosol] | several | - | SLC10A1 | -
Brain_HC02195ter | Brain_HC02195 [cytosol] ⇌ Brain_HC02195 [extracellular space] | several | - | - | -
Brain_r2147 | Brain_hco3 [cytosol] + Brain_gthrd [cytosol] + Brain_HC02195 [extracellular space] → Brain_hco3 [extracellular space] + Brain_gthrd [extracellular space] + Brain_HC02195 [cytosol] | several | - | SLCO1A2 | -
Brain_3DHCDCHOLt | Brain_hco3 [cytosol] + Brain_3dhcdchol [extracellular space] ⇌ Brain_hco3 [extracellular space] + Brain_3dhcdchol [cytosol] | several | - | SLCO1B3 or SLCO1B1 or SLC51B or SLC51A | -
Brain_3DHCDCHOLabc | Brain_h2o [cytosol] + Brain_atp [cytosol] + Brain_3dhcdchol [cytosol] → Brain_h [cytosol] + Brain_adp [cytosol] + Brain_pi [cytosol] + Brain_3dhcdchol [extracellular space] | several | - | ABCC3 or ABCB11 or ABCC3 or ABCC3 or ABCC2 or ABCC4 | -
Brain_EX_3dhcdchol(e)_[csf] | Brain_3dhcdchol [extracellular space] ⇌ 3dhcdchol [csf] | several | - | - | -
BBB_3DHCDCHOL[CSF]exp | 3dhcdchol [csf] → 3dhcdchol [bc] | several | - | - | -
Brain_3DHCHOLt | Brain_hco3 [cytosol] + Brain_3dhchol [extracellular space] ⇌ Brain_hco3 [extracellular space] + Brain_3dhchol [cytosol] | several | - | SLCO1B3 or SLCO1B1 or SLC51B or SLC51A | -
Brain_3DHCHOLabc | Brain_h2o [cytosol] + Brain_atp [cytosol] + Brain_3dhchol [cytosol] → Brain_h [cytosol] + Brain_adp [cytosol] + Brain_pi [cytosol] + Brain_3dhchol [extracellular space] | several | - | ABCC3 or ABCB11 or ABCC3 or ABCC3 or ABCC2 or ABCC4 | -
Brain_EX_3dhchol(e)_[csf] | Brain_3dhchol [extracellular space] ⇌ 3dhchol [csf] | several | - | - | -
BBB_3DHCHOL[CSF]exp | 3dhchol [csf] → 3dhchol [bc] | several | - | - | -
Brain_7DHCDCHOLt | Brain_hco3 [cytosol] + Brain_7dhcdchol [extracellular space] ⇌ Brain_hco3 [extracellular space] + Brain_7dhcdchol [cytosol] | several | - | SLCO1B3 or SLCO1B1 or SLC51B or SLC51A | -
Brain_7DHCDCHOLabc | Brain_h2o [cytosol] + Brain_atp [cytosol] + Brain_7dhcdchol [cytosol] → Brain_h [cytosol] + Brain_adp [cytosol] + Brain_pi [cytosol] + Brain_7dhcdchol [extracellular space] | several | - | ABCC3 or ABCB11 or ABCC3 or ABCC3 or ABCC2 or ABCC4 | -
Brain_EX_7dhcdchol(e)_[csf] | Brain_7dhcdchol [extracellular space] ⇌ 7dhcdchol [csf] | several | - | - | -
BBB_7DHCDCHOL[CSF]exp | 7dhcdchol [csf] → 7dhcdchol [bc] | several | - | - | -
Brain_7DHCHOLt | Brain_hco3 [cytosol] + Brain_7dhchol [extracellular space] ⇌ Brain_hco3 [extracellular space] + Brain_7dhchol [cytosol] | several | - | SLCO1B3 or SLCO1B1 or SLC51B or SLC51A | -
Brain_7DHCHOLabc | Brain_h2o [cytosol] + Brain_atp [cytosol] + Brain_7dhchol [cytosol] → Brain_h [cytosol] + Brain_adp [cytosol] + Brain_pi [cytosol] + Brain_7dhchol [extracellular space] | several | - | ABCC3 or ABCB11 or ABCC3 or ABCC3 or ABCC2 or ABCC4 | -
Brain_EX_7dhchol(e)_[csf] | Brain_7dhchol [extracellular space] ⇌ 7dhchol [csf] | several | - | - | -
BBB_7DHCHOL[CSF]exp | 7dhchol [csf] → 7dhchol [bc] | several | - | - | -
Brain_HC02220t | Brain_hco3 [cytosol] + Brain_HC02220 [extracellular space] ⇌ Brain_hco3 [extracellular space] + Brain_HC02220 [cytosol] | several | - | ABCC3 or ABCC3 or ABCC3 or ABCC4 or ABCC2 or ABCG2 | -
Brain_COPROSTt | Brain_hco3 [cytosol] + Brain_coprost [extracellular space] ⇌ Brain_hco3 [extracellular space] + Brain_coprost [cytosol] | several | - | SLCO1B3 or SLCO1B1 or SLC51B or SLC51A | -
Brain_COPROSTabc | Brain_h2o [cytosol] + Brain_atp [cytosol] + Brain_coprost [cytosol] → Brain_h [cytosol] + Brain_adp [cytosol] + Brain_pi [cytosol] + Brain_coprost [extracellular space] | several | - | ABCC3 or ABCB11 or ABCC3 or ABCC3 or ABCC2 or ABCC4 | -
Brain_EX_coprost(e)_[csf] | Brain_coprost [extracellular space] ⇌ coprost [csf] | several | - | - | -
BBB_COPROST[CSF]exp | coprost [csf] → coprost [bc] | several | - | - | -
Brain_HYOCHOLt | Brain_hco3 [cytosol] + Brain_hyochol [extracellular space] ⇌ Brain_hco3 [extracellular space] + Brain_hyochol [cytosol] | several | - | SLCO1B3 or SLCO1B1 or SLC51B or SLC51A | -
Brain_ICDCHOLt | Brain_hco3 [cytosol] + Brain_icdchol [extracellular space] ⇌ Brain_hco3 [extracellular space] + Brain_icdchol [cytosol] | several | - | SLCO1B3 or SLCO1B1 or SLC51B or SLC51A | -
Brain_ISOCHOLt | Brain_hco3 [cytosol] + Brain_isochol [extracellular space] ⇌ Brain_hco3 [extracellular space] + Brain_isochol [cytosol] | several | - | SLCO1B3 or SLCO1B1 or SLC51B or SLC51A | -
Brain_UCHOLt | Brain_hco3 [cytosol] + Brain_uchol [extracellular space] ⇌ Brain_hco3 [extracellular space] + Brain_uchol [cytosol] | several | - | SLCO1B3 or SLCO1B1 or SLC51B or SLC51A | -
Brain_UCHOLabc | Brain_h2o [cytosol] + Brain_atp [cytosol] + Brain_uchol [cytosol] → Brain_h [cytosol] + Brain_adp [cytosol] + Brain_pi [cytosol] + Brain_uchol [extracellular space] | several | - | ABCC3 or ABCB11 or ABCC3 or ABCC3 or ABCC2 or ABCC4 | -
Brain_EX_uchol(e)_[csf] | Brain_uchol [extracellular space] ⇌ uchol [csf] | several | - | - | -
BBB_UCHOL[CSF]exp | uchol [csf] → uchol [bc] | several | - | - | -
Brain_ISOCHOLabc | Brain_h2o [cytosol] + Brain_atp [cytosol] + Brain_isochol [cytosol] → Brain_h [cytosol] + Brain_adp [cytosol] + Brain_pi [cytosol] + Brain_isochol [extracellular space] | several | - | ABCC3 or ABCB11 or ABCC3 or ABCC3 or ABCC2 or ABCC4 | -
Brain_EX_isochol(e)_[csf] | Brain_isochol [extracellular space] ⇌ isochol [csf] | several | - | - | -
BBB_ISOCHOL[CSF]exp | isochol [csf] → isochol [bc] | several | - | - | -
Brain_ICDCHOLabc | Brain_h2o [cytosol] + Brain_atp [cytosol] + Brain_icdchol [cytosol] → Brain_h [cytosol] + Brain_adp [cytosol] + Brain_pi [cytosol] + Brain_icdchol [extracellular space] | several | - | ABCC3 or ABCB11 or ABCC3 or ABCC3 or ABCC2 or ABCC4 | -
Brain_EX_icdchol(e)_[csf] | Brain_icdchol [extracellular space] ⇌ icdchol [csf] | several | - | - | -
BBB_ICDCHOL[CSF]exp | icdchol [csf] → icdchol [bc] | several | - | - | -
Brain_HYOCHOLtr | Brain_hyochol [cytosol] ⇌ Brain_hyochol [endoplasmic reticulum] | several | - | - | -
Brain_r2178 | Brain_hco3 [cytosol] + Brain_HC02195 [extracellular space] + Brain_HC02199 [cytosol] → Brain_hco3 [extracellular space] + Brain_HC02195 [cytosol] + Brain_HC02199 [extracellular space] | several | - | SLCO1A2 | -
Brain_r2179 | Brain_hco3 [cytosol] + Brain_HC02195 [extracellular space] + Brain_HC02200 [cytosol] → Brain_hco3 [extracellular space] + Brain_HC02195 [cytosol] + Brain_HC02200 [extracellular space] | several | - | SLCO1A2 | -
Brain_r2180 | Brain_hco3 [cytosol] + Brain_HC02195 [extracellular space] + Brain_HC02201 [cytosol] → Brain_hco3 [extracellular space] + Brain_HC02195 [cytosol] + Brain_HC02201 [extracellular space] | several | - | SLCO1A2 | -
Brain_HC02196te | Brain_h2o [cytosol] + Brain_atp [cytosol] + Brain_HC02196 [cytosol] → Brain_h [cytosol] + Brain_adp [cytosol] + Brain_pi [cytosol] + Brain_HC02196 [extracellular space] | several | - | ABCB11 or ABCC3 or ABCC11 | -
Brain_r1502 | 2 Brain_na1 [extracellular space] + Brain_HC02196 [extracellular space] → 2 Brain_na1 [cytosol] + Brain_HC02196 [cytosol] | several | - | SLC10A1 | -
Brain_HC02196ter | Brain_HC02196 [cytosol] ⇌ Brain_HC02196 [extracellular space] | several | - | - | -

Subsystem: Transport